map00010 in an organism or community that the file does not name
Subsystem of Methanothermobacter_A_sp_ (MetabioinfomicsLab/Sanguineti_2025_code), a genome-scale metabolic model of an organism or community that the file does not name. It holds 29 reactions and 12 genes.

1. 2,5-dioxopentanoate:NADP+ 5-oxidoreductase (rxn00196_c0), EC 1.2.1.26
   H2O + NADP + 2,5-Dioxopentanoate ⇌ 2 H+ + NADPH + 2-Oxoglutarate  (cytosol)
   Genes: mca_mca_bin_63425_contig_75396_1886_3250

2. 2-phospho-D-glycerate hydro-lyase (phosphoenolpyruvate-forming) (rxn00459_c0), EC 4.2.1.11
   2-Phospho-D-glycerate ⇌ H2O + Phosphoenolpyruvate  (cytosol)
   Genes: mca_mca_bin_63425_contig_30677_1913_696

3. Acetaldehyde:NADP+ oxidoreductase (rxn00507_c0), EC 1.2.1.4
   H2O + Acetaldehyde + NADP → 2 H+ + Acetate + NADPH  (cytosol)
   Genes: mca_mca_bin_63425_contig_75396_1886_3250

4. Acetate:CoA ligase (ADP-forming) (rxn00172_c0), EC 6.2.1.13
   ATP + CoA + Acetate ⇌ ADP + Phosphate + Acetyl-CoA  (cytosol)
   Genes: mca_mca_bin_63425_contig_128959_365_2260

5. pyruvate ferredoxin oxidoreductase (rxn05938_c0), EC 1.2.7.1, 1.2.7.2
   CO2 + H+ + Acetyl-CoA + 2 Reducedferredoxin ⇌ Pyruvate + CoA + 2 Oxidizedferredoxin  (cytosol)
   Genes: mca_mca_bin_63425_contig_76848_2498_3601

6. pyruvate:thiamin diphosphate acetaldehydetransferase (decarboxylating) (rxn00011_c0), EC 2.2.1.6, 4.1.3.18
   Pyruvate + H+ + TPP → CO2 + 2-Hydroxyethyl-ThPP  (cytosol)
   Genes: mca_mca_bin_63425_contig_133388_1991_420 or mca_mca_bin_63425_contig_167499_1634_54

7. PDH2 (rxn10951_c0), EC 1.2.7.1, 1.2.7.2
   Pyruvate + 2 H+ + CoA + FMN → CO2 + Acetyl-CoA + FMNH2  (cytosol)
   Genes: mca_mca_bin_63425_contig_76848_2498_3601

8. 2-oxobutanoate:ferredoxin 2-oxidoreductase (CoA-propionylating) (rxn05940_c0), EC 1.2.7.1, 1.2.7.2
   CoA + 2-Oxobutyrate + 2 Oxidizedferredoxin → CO2 + H+ + Propionyl-CoA + 2 Reducedferredoxin  (cytosol)
   Genes: mca_mca_bin_63425_contig_76848_2498_3601

9. Propanoate:CoA ligase (ADP-forming) (rxn00669_c0), EC 6.2.1.13
   ATP + CoA + Propionate ⇌ ADP + Phosphate + Propionyl-CoA  (cytosol)
   Genes: mca_mca_bin_63425_contig_128959_365_2260

10. Acetate:CoA ligase (AMP-forming) (rxn00175_c0), EC 6.2.1.1
   ATP + CoA + Acetate → H+ + PPi + AMP + Acetyl-CoA  (cytosol)
   Genes: mca_mca_bin_63425_contig_128959_365_2260 or mca_mca_bin_63425_contig_86160_1306_2970

11. ATP:acetate adenylyltransferase (rxn00226_c0), EC 6.2.1.1
   ATP + Acetate → PPi + Acetyl adenylate  (cytosol)
   Genes: mca_mca_bin_63425_contig_128959_365_2260 or mca_mca_bin_63425_contig_86160_1306_2970

12. acetyl adenylate:CoA acetyltransferase (rxn00176_c0), EC 6.2.1.1
   CoA + Acetyl adenylate → H+ + AMP + Acetyl-CoA  (cytosol)
   Genes: mca_mca_bin_63425_contig_128959_365_2260 or mca_mca_bin_63425_contig_86160_1306_2970

13. 3-aminopropanal:NAD+ oxidoreductase (rxn00653_c0), EC 1.2.1.19, 1.5.1.35
   2 H+ + NADH + beta-Alanine ⇌ H2O + NAD + 3-Aminopropanal  (cytosol)
   Genes: mca_mca_bin_63425_contig_75396_1886_3250

14. alpha-D-Glucose 1-phosphate 1,6-phosphomutase (rxn00704_c0), EC 5.4.2.2, 2.7.5.1
   Glucose-1-phosphate ⇌ D-glucose-6-phosphate  (cytosol)
   Genes: mca_mca_bin_63425_contig_115811_32_1363

15. D-Ribose 1,5-phosphomutase (rxn00778_c0), EC 5.4.2.2, 2.7.5.1
   Ribose 1-phosphate ⇌ ribose-5-phosphate  (cytosol)
   Genes: mca_mca_bin_63425_contig_115811_32_1363

16. glycine synthase (rxn00908_c0), EC 2.1.2.10
   NAD + Glycine + Tetrahydrofolate → CO2 + NADH + NH3 + 5-10-Methylenetetrahydrofolate  (cytosol)
   Genes: mca_mca_bin_63425_contig_85926_1991_780

17. 2-Phospho-D-glycerate 2,3-phosphomutase (rxn01106_c0), EC 5.4.2.1, 2.7.5.3
   2-Phospho-D-glycerate ⇌ 3-Phosphoglycerate  (cytosol)
   Genes: mca_mca_bin_63425_contig_153007_8527_7352

18. ATP:3-phospho-D-glycerate 1-phosphotransferase (rxn01100_c0), EC 2.7.2.3
   ATP + 3-Phosphoglycerate ⇌ ADP + 1,3-Bisphospho-D-glycerate  (cytosol)
   Genes: mca_mca_bin_63425_contig_50764_2112_913

19. D-Glyceraldehyde-3-phosphate:NADP+ oxidoreductase(phosphorylating) (rxn00782_c0), EC 1.2.1.13
   H+ + NADPH + 1,3-Bisphospho-D-glycerate → Phosphate + NADP + Glyceraldehyde3-phosphate  (cytosol)
   Genes: mca_mca_bin_63425_contig_75396_1853_3250

20. D-glyceraldehyde 3-phosphate:NADP+ oxidoreductase (rxn00779_c0), EC 1.2.1.9
   H2O + NADP + Glyceraldehyde3-phosphate → 2 H+ + NADPH + 3-Phosphoglycerate  (cytosol)
   Genes: mca_mca_bin_63425_contig_75396_1886_3250

21. 3-phospho-D-glycerate 1,2-phosphomutase (rxn01216_c0), EC 5.4.2.1, 2.7.5.3
   H+ + 1,3-Bisphospho-D-glycerate → DPG  (cytosol)
   Genes: mca_mca_bin_63425_contig_153007_8527_7352

22. Phenylacetaldehyde:NAD+ oxidoreductase (rxn01840_c0), EC 1.2.1.39
   H2O + NAD + alpha-Tolualdehyde ⇌ H+ + NADH + PACT  (cytosol)
   Genes: mca_mca_bin_63425_contig_75396_1886_3250

23. 4-aminobutanal:NAD+ 1-oxidoreductase (rxn01851_c0), EC 1.2.1.19, 1.5.1.35
   H2O + NAD + 4-Aminobutanal → 2 H+ + NADH + GABA  (cytosol)
   Genes: mca_mca_bin_63425_contig_75396_1886_3250

24. 4-Trimethylammoniobutanal:NAD+ 1-oxidoreductase (rxn02350_c0), EC 1.2.1.47
   H2O + NAD + 4-Trimethylammoniobutanal ⇌ 2 H+ + NADH + gamma-butyrobetaine  (cytosol)
   Genes: mca_mca_bin_63425_contig_75396_1886_3250

25. alpha-D-Hexose 1-phosphate 1,6-phosphomutase (rxn02379_c0), EC 5.4.2.2, 2.7.5.1
   alpha-D-Hexose 1-phosphate ⇌ alpha-D-Hexose 6-phosphate  (cytosol)
   Genes: mca_mca_bin_63425_contig_115811_32_1363

26. 3-Phospho-D-erythronate hydro-lyase (rxn02936_c0), EC 4.2.1.11
   3-Phospho-D-erythronate ⇌ H2O + Phosphoenol-4-deoxy-3-tetrulosonate  (cytosol)
   Genes: mca_mca_bin_63425_contig_30677_1913_696

27. 6-Oxohexanoate:NADP oxidoreductase (rxn03455_c0), EC 1.2.1.4
   H2O + NADP + 6-Oxohexanoate ⇌ 2 H+ + NADPH + Adipate  (cytosol)
   Genes: mca_mca_bin_63425_contig_75396_1886_3250

28. alpha-D-glucose 1,6-phosphomutase (rxn12204_c0), EC 5.4.2.2, 2.7.5.1
   Glucose-1-phosphate ⇌ beta-D-Glucose 6-phosphate  (cytosol)
   Genes: mca_mca_bin_63425_contig_115811_32_1363

29. D-Ribose 1,5-phosphomutase (rxn15115_c0), EC 5.4.2.2, 2.7.5.1
   Ribose 1-phosphate ⇌ alpha-D-Ribose 5-phosphate  (cytosol)
   Genes: mca_mca_bin_63425_contig_115811_32_1363